Biosynthesis of various plant secondary metabolites - Agarivorans sp. Z349TD_7
KEGG pathway agaz00999
Organism: Agarivorans sp. Z349TD_7 (Prokaryotes > Bacteria > other Gammaproteobacteria > Agarivorans)
The steps and any description are KEGG's general ones. This genome's genes are matched to them by orthology.
Only part of this genome's gene assignments is listed here.
Class: Metabolism > Biosynthesis of other secondary metabolites

[Reactions]
* L-Methionine => S-Adenosyl-L-methionine. Orthophosphate + Diphosphate + S-Adenosyl-L-methionine <=> ATP + L-Methionine + H2O (R00177, EC 2.5.1.6). Catalysed by S-adenosylmethionine synthetase: metK (ACRRSZ_12125).
